One subsystem of bin_038 (David-Lee86/min-com-choc), a genome-scale metabolic model of an organism or community that the file does not name: 3 reactions and 2 genes.

- L-methionine + 3-phenyl-2-oxopropanoate <-> 4-(methylsulfanyl)-2-oxobutanoate + L-phenylalanine in the cytosol. methionine--phenylpyruvate transaminase, no gene assigned.
- H+ + 4-(methylsulfanyl)-2-oxobutanoate -> 3-(methylsulfanyl)propanal + CO2 in the cytosol. decarboxylase, no gene assigned.
- 3-(methylsulfanyl)propanal + NADH + H+ -> methionol + NAD+ in the cytosol. RXN-7706, encoded by (bin_038_contig16_280956_281147_+) or (bin_038_contig16_280082_280900_+).

Subsystem: L-methionine degradation III